A KEGG organism pathway
Organism: Streptococcus gallolyticus subsp. gallolyticus ATCC 43143 (Prokaryotes > Bacteria > Bacilli > Streptococcus)
Projected from a reference pathway through KEGG orthologs, so not all of it need apply to this organism.

[Reaction sequence 1]
(1) alpha-D-Glucose => alpha-D-Glucose 6-phosphate. ATP + alpha-D-Glucose <=> ADP + alpha-D-Glucose 6-phosphate (R01786, EC 2.7.1.2). Catalysed by glucokinase: glk (SGGB_0562).
(2) alpha-D-Glucose 6-phosphate <=> D-Fructose 6-phosphate (R13199, EC 5.3.1.9). Catalysed by glucose-6-phosphate isomerase: pgi (SGGB_2082).
(3) D-Fructose 6-phosphate => D-Fructose 1,6-bisphosphate. ATP + D-Fructose 6-phosphate <=> ADP + D-Fructose 1,6-bisphosphate (R00756, EC 2.7.1.11). Catalysed by 6-phosphofructokinase 1: pfkA (SGGB_0978).
(4) D-Fructose 1,6-bisphosphate <=> Glycerone phosphate + D-Glyceraldehyde 3-phosphate (R01068, EC 4.1.2.13). Catalysed by fructose-bisphosphate aldolase, class II: fbaA (SGGB_0328).
(5) Glycerone phosphate <=> D-Glyceraldehyde 3-phosphate. D-Glyceraldehyde 3-phosphate <=> Glycerone phosphate (R01015, EC 5.3.1.1). Catalysed by triosephosphate isomerase (TIM): tpiA (SGGB_1505).
(6) D-Glyceraldehyde 3-phosphate <=> 3-Phospho-D-glyceroyl phosphate. D-Glyceraldehyde 3-phosphate + Orthophosphate + NAD+ <=> 3-Phospho-D-glyceroyl phosphate + NADH + H+ (R01061, EC 1.2.1.12). Catalysed by glyceraldehyde 3-phosphate dehydrogenase (phosphorylating): gapA (SGGB_1980).
(7) 3-Phospho-D-glyceroyl phosphate <=> 3-Phospho-D-glycerate. ATP + 3-Phospho-D-glycerate <=> ADP + 3-Phospho-D-glyceroyl phosphate (R01512, EC 2.7.2.3). Catalysed by phosphoglycerate kinase: pgk (SGGB_1979).
(8) 3-Phospho-D-glycerate <=> 2-Phospho-D-glycerate. 2-Phospho-D-glycerate <=> 3-Phospho-D-glycerate (R01518, EC 5.4.2.11). Catalysed by 2,3-bisphosphoglycerate-dependent phosphoglycerate mutase: gpm2 (SGGB_0619).
(9) 2-Phospho-D-glycerate <=> Phosphoenolpyruvate. 2-Phospho-D-glycerate <=> Phosphoenolpyruvate + H2O (R00658, EC 4.2.1.11). Catalysed by enolase 1/2/3: eno (SGGB_1454).
(10) Phosphoenolpyruvate => Pyruvate. ATP + Pyruvate <=> ADP + Phosphoenolpyruvate (R00200, EC 2.7.1.40). Catalysed by pyruvate kinase: pyk (SGGB_0979).

[Reaction sequence 2]
(1) Pyruvate + Thiamin diphosphate => 2-(alpha-Hydroxyethyl)thiamine diphosphate. Pyruvate + Thiamin diphosphate <=> 2-(alpha-Hydroxyethyl)thiamine diphosphate + CO2 (R00014, EC 1.2.4.1). Catalysed by pyruvate dehydrogenase E1 component subunit alpha: pdhA (SGGB_0852); pyruvate dehydrogenase E1 component subunit beta: pdhB (SGGB_0853).
(2) 2-(alpha-Hydroxyethyl)thiamine diphosphate + Enzyme N6-(lipoyl)lysine <=> [Dihydrolipoyllysine-residue acetyltransferase] S-acetyldihydrolipoyllysine + Thiamin diphosphate (R03270, EC 1.2.4.1). Catalysed by pyruvate dehydrogenase E1 component subunit alpha: pdhA; pyruvate dehydrogenase E1 component subunit beta: pdhB.
(3) [Dihydrolipoyllysine-residue acetyltransferase] S-acetyldihydrolipoyllysine <=> Acetyl-CoA + Enzyme N6-(dihydrolipoyl)lysine. Acetyl-CoA + Enzyme N6-(dihydrolipoyl)lysine <=> CoA + [Dihydrolipoyllysine-residue acetyltransferase] S-acetyldihydrolipoyllysine (R02569, EC 2.3.1.12). Catalysed by pyruvate dehydrogenase E2 component (dihydrolipoyllysine-residue acetyltransferase): pdhC (SGGB_0854).
  Alternative to steps 1-3: Pyruvate => Acetyl-CoA. Pyruvate + CoA + NAD+ <=> Acetyl-CoA + CO2 + NADH + H+ (R00209, EC 1.2.1.104). Catalysed by pyruvate dehydrogenase E1 component subunit alpha: pdhA; pyruvate dehydrogenase E1 component subunit beta: pdhB; dihydrolipoyl dehydrogenase: pdhD (SGGB_0855); pyruvate dehydrogenase E2 component (dihydrolipoyllysine-residue acetyltransferase): pdhC.
(4) Enzyme N6-(dihydrolipoyl)lysine <=> Enzyme N6-(lipoyl)lysine. Enzyme N6-(dihydrolipoyl)lysine + NAD+ <=> Enzyme N6-(lipoyl)lysine + NADH + H+ (R07618, EC 1.8.1.4). Catalysed by dihydrolipoyl dehydrogenase: pdhD.

[Further reactions]
  Oxaloacetate => Phosphoenolpyruvate. ATP + Oxaloacetate <=> ADP + Phosphoenolpyruvate + CO2 (R00341, EC 4.1.1.49). Catalysed by phosphoenolpyruvate carboxykinase (ATP): pckA (SGGB_0729).
  alpha-D-Glucose <=> beta-D-Glucose (R01602, EC 5.1.3.3). Catalysed by aldose 1-epimerase: galM (SGGB_0134).
  beta-D-Glucose => beta-D-Glucose 6-phosphate. ATP + beta-D-Glucose <=> ADP + beta-D-Glucose 6-phosphate (R01600, EC 2.7.1.2). Catalysed by glucokinase: glk.
  alpha-D-Glucose 6-phosphate <=> beta-D-Glucose 6-phosphate (R02739, EC 5.3.1.9). Catalysed by glucose-6-phosphate isomerase: pgi.
  alpha-D-Glucose 6-phosphate <=> beta-D-Fructose 6-phosphate (R02740, EC 5.3.1.9). Catalysed by glucose-6-phosphate isomerase: pgi.
  D-Glyceraldehyde 3-phosphate => 3-Phospho-D-glycerate. D-Glyceraldehyde 3-phosphate + NADP+ + H2O <=> 3-Phospho-D-glycerate + NADPH + H+ (R01058, EC 1.2.1.9). Catalysed by glyceraldehyde-3-phosphate dehydrogenase (NADP+): gapN (SGGB_0728).
  (S)-Lactate <=> Pyruvate. (S)-Lactate + NAD+ <=> Pyruvate + NADH + H+ (R00703, EC 1.1.1.27). Catalysed by L-lactate dehydrogenase: ldhA (SGGB_1119), ldhB (SGGB_1345), ldhC (SGGB_2017).
  Ethanol <=> Acetaldehyde. Ethanol + NAD+ <=> Acetaldehyde + NADH + H+ (R00754, EC 1.1.1.1). Catalysed by acetaldehyde dehydrogenase / alcohol dehydrogenase: adhE (SGGB_0262).
  D-Glucose 1-phosphate <=> alpha-D-Glucose 6-phosphate (R00959, EC 5.4.2.2). Catalysed by phosphoglucomutase: manB (SGGB_1113).
  Salicin 6-phosphate => beta-D-Glucose 6-phosphate. Salicin 6-phosphate + H2O <=> Salicyl alcohol + beta-D-Glucose 6-phosphate (R05134, EC 3.2.1.86). Catalysed by 6-phospho-beta-glucosidase: SGGB_0199, bglA1 (SGGB_0437), bglA2 (SGGB_0993), SGGB_1012, bglA3 (SGGB_1195), bglA4 (SGGB_1211), bglA5 (SGGB_1634), bglA6 (SGGB_1838).
  Arbutin 6-phosphate => beta-D-Glucose 6-phosphate. Arbutin 6-phosphate + H2O <=> Hydroquinone + beta-D-Glucose 6-phosphate (R05133, EC 3.2.1.86). Catalysed by 6-phospho-beta-glucosidase: SGGB_0199, bglA1, bglA2, SGGB_1012, bglA3, bglA4, bglA5, bglA6.

This pathway is Glycolysis / Gluconeogenesis - Streptococcus gallolyticus subsp. gallolyticus ATCC 43143.
KEGG pathway sgt00010
Class: Metabolism > Carbohydrate metabolism

[Modules complete in this genome]
  Glycolysis, core module involving three-carbon compounds (M00002)
  Glycolysis (Embden-Meyerhof pathway), glucose => pyruvate (M00001)
  Pyruvate oxidation, pyruvate => acetyl-CoA (M00307)
